One subsystem of SRR22360839_bin.14 (ParkinsonLab/Chicken_microbiome), a genome-scale metabolic model of an organism or community that the file does not name: 9 reactions and 1 gene.

reaction | equation | compartment | EC | gene rule | PMID
D-Fructose 6-phosphate:D-glyceraldehyde-3-phosphate glycolaldehyde transferase | D-fructose-6-phosphate + Glyceraldehyde3-phosphate ⇌ D-Xylulose5-phosphate + D-Erythrose4-phosphate | cytosol | 2.2.1.1 | k141_7803_2260_299 | -
Sedoheptulose-7-phosphate:D-glyceraldehyde-3-phosphate glycolaldehyde transferase | Glyceraldehyde3-phosphate + Sedoheptulose7-phosphate ⇌ ribose-5-phosphate + D-Xylulose5-phosphate | cytosol | 2.2.1.1 | k141_7803_2260_299 | -
sedoheptulose-7-phosphate:D-glyceraldehyde-3-phosphate glycolaldehydetransferase | ribose-5-phosphate + Aminofructose 6-phosphate ⇌ Sedoheptulose7-phosphate + Iminoerythrose 4-phosphate | cytosol | 2.2.1.1 | k141_7803_2260_299 | -
D-Sedoheptulose-7-phosphate:thiamin diphosphate glycolaldehydetransferase | Sedoheptulose7-phosphate + TPP ⇌ ribose-5-phosphate + 2-(1,2-Dihydroxyethyl)-TPP | cytosol | 2.2.1.1 | k141_7803_2260_299 | -
D-xylulose-5-phosphate:thiamin diphosphate glycolaldehydetransferase | D-Xylulose5-phosphate + TPP ⇌ Glyceraldehyde3-phosphate + 2-(1,2-Dihydroxyethyl)-TPP | cytosol | 2.2.1.1 | k141_7803_2260_299 | -
Sedoheptulose-7-phosphate:D-glyceraldehyde-3-phosphate glycolaldehyde transferase | Glyceraldehyde3-phosphate + Sedoheptulose7-phosphate ⇌ D-Xylulose5-phosphate + alpha-D-Ribose 5-phosphate | cytosol | 2.2.1.1 | k141_7803_2260_299 | -
beta-D-Fructose 6-phosphate:D-glyceraldehyde-3-phosphate glycolaldehyde transferase | Glyceraldehyde3-phosphate + 6-O-phosphonato-beta-D-fructofuranose ⇌ D-Xylulose5-phosphate + D-Erythrose4-phosphate | cytosol | 2.2.1.1 | k141_7803_2260_299 | -
sedoheptulose-7-phosphate:D-glyceraldehyde-3-phosphate glycolaldehydetransferase | Aminofructose 6-phosphate + alpha-D-Ribose 5-phosphate ⇌ Sedoheptulose7-phosphate + Iminoerythrose 4-phosphate | cytosol | 2.2.1.1 | k141_7803_2260_299 | -
D-Sedoheptulose-7-phosphate:thiamin diphosphate glycolaldehydetransferase | Sedoheptulose7-phosphate + TPP ⇌ 2-(1,2-Dihydroxyethyl)-TPP + alpha-D-Ribose 5-phosphate | cytosol | 2.2.1.1 | k141_7803_2260_299 | -

Subsystem: pentose phosphate pathway (non-oxidative branch)